Isoleucine degradation in Vibrio parahaemolyticus RIMD 2210633
Subsystem of Vibrio parahaemolyticus RIMD 2210633 SEED model (ModelSEED/ProjectNotebooks), a genome-scale metabolic model of Vibrio parahaemolyticus RIMD 2210633. It holds 9 reactions and 17 genes.

1. L-Isoleucine:2-oxoglutarate aminotransferase, EC 2.6.1.42
   2-Oxoglutarate + L-Isoleucine <-> L-Glutamate + 3MOP  (cytosol)
   Genes: peg.3060

2. rxn07434, EC 1.2.4.4
   TPP + H+ + 3MOP -> CO2 + 2-Methyl-1-hydroxybutyl-TPP  (cytosol)
   Genes: peg.3726 and peg.3727

3. rxn07435, EC 1.2.4.4
   Lipoamide + 2-Methyl-1-hydroxybutyl-TPP <-> TPP + S-(2-Methylbutanoyl)-dihydrolipoamide-E  (cytosol)
   Genes: peg.3726 and peg.3727

4. (S)-2-methylbutanoyl-CoA:enzyme N6-(dihydrolipoyl)lysine, EC 2.3.1.168
   Dihydrolipoamide + 2-Methylbutyryl-CoA <-> CoA + S-(2-Methylbutanoyl)-dihydrolipoamide-E  (cytosol)
   Genes: peg.4960

5. (2S,3S)-3-hydroxy-2-methylbutanoyl-CoA:NAD+ oxidoreductase, EC 1.1.1.35
   NAD + 2-methyl-3-hydroxy-butyryl-CoA <-> NADH + H+ + 2-Methylacetoacetyl-CoA  (cytosol)
   Genes: (peg.2208 and peg.3704) or (peg.2208 and peg.4199) or (peg.30 and peg.3704) or (peg.30 and peg.4199)

6. Propanoyl-CoA:acetyl-CoA C-acyltransferase, EC 2.3.1.16
   Acetyl-CoA + Propionyl-CoA <-> CoA + 2-Methylacetoacetyl-CoA  (cytosol)
   Genes: (peg.2209) or (peg.29) or (peg.3700) or (peg.4203) or (peg.4284)

7. (2S,3S)-3-Hydroxy-2-methylbutanoyl-CoA hydro-liase, EC 4.2.1.17
   2-methyl-3-hydroxy-butyryl-CoA <-> H2O + Tiglyl-CoA  (cytosol)
   Genes: (peg.2208) or (peg.30) or (peg.3704) or (peg.4199)

8. (S)-2-methylbutanoyl-CoA:acceptor 2,3-oxidoreductase, EC 1.3.99.3
   FAD + 2-Methylbutyryl-CoA <-> FADH2 + Tiglyl-CoA  (cytosol)
   Genes: (peg.3702) or (peg.4201)

9. (S)-2-methylbutanoyl-CoA:oxygen 2,3-oxidoreductase, EC 1.3.99.2
   O2 + 2 2-Methylbutyryl-CoA -> 2 H2O + 2 Tiglyl-CoA  (cytosol)
   Genes: (peg.1230) or (peg.2289)

Genes: peg.3060, peg.2208, peg.3704, peg.4199, peg.30, peg.2209, peg.29, peg.3700, peg.4203, peg.4284, peg.3726, peg.3727, peg.4960, peg.3702, peg.4201, peg.1230, peg.2289